Lysine biosynthesis in an organism or community that the file does not name
Subsystem of Model Exported from COBRA Toolbox (emilpaulitz/PCM), a genome-scale metabolic model of an organism or community that the file does not name. It holds 7 reactions and 30 genes.

reaction | equation | compartment | EC | gene rule | PMID
ATP:L-aspartate 4-phosphotransferase | Adenosine 5-triphosphate + Aspartate → Adenosine 5-diphosphate + Aspartyl-4-phosphate | chloroplast | 2.7.2.4 | CFC21_043669 or CFC21_043671 or CFC21_054149 or CFC21_065542 or CFC21_075082 or CFC21_077259 or CFC21_080460 or CFC21_080954 or lcl_CM022220.1_prot_KAF7045001.1_4195 or lcl_CM022224.1_prot_KAF7069455.1_6788 or lcl_CM022225.1_prot_KAF7075703.1_6189 or lcl_CM022225.1_prot_KAF7075704.1_6188 or lcl_CM022225.1_prot_KAF7076279.1_6782 or lcl_CM022225.1_prot_KAF7076280.1_6783 or lcl_CM022225.1_prot_KAF7076281.1_6781 | -
L-Aspartate-4-semialdehyde:NADP+ oxidoreductase (phosphorylating) | NADP+ + Orthophosphate + Aspartate 4-semialdehyde ⇌ NADPH + H+, proton + Aspartyl-4-phosphate | chloroplast | 1.2.1.11 | CFC21_067765 or CFC21_073636 or CFC21_079605 | -
L-Homoserine:NAD+ oxidoreductase | NAD+ + Homoserine ⇌ NADH + H+, proton + Aspartate 4-semialdehyde | chloroplast | 1.1.1.3 | - | -
2,3,4,5-tetrahydrodipicolinate:NAD+ 4-oxidoreductase | H2O, water + NAD+ + 2,3,4,5-Tetrahydrodipicolinate ⇌ NADH + H+, proton + (2S,4S)-4-Hydroxy-2,3,4,5-tetrahydrodipicolinate | chloroplast | 1.17.1.8 | CFC21_001128 or CFC21_005785 | -
2,3,4,5-tetrahydrodipicolinate:NADP+ 4-oxidoreductase | H2O, water + NADP+ + 2,3,4,5-Tetrahydrodipicolinate ⇌ NADPH + H+, proton + (2S,4S)-4-Hydroxy-2,3,4,5-tetrahydrodipicolinate | chloroplast | 1.17.1.8 | CFC21_001128 or CFC21_005785 | -
LL-2,6-diaminoheptanedioate:2-oxoglutarate aminotransferase | alpha-Ketoglutarate, 2-Oxoglutarate + Diaminopimelate ⇌ H2O, water + Glutamate + H+, proton + 2,3,4,5-Tetrahydrodipicolinate | chloroplast | 2.6.1.83 | CFC21_051957 or CFC21_057865 or CFC21_099774 or CFC21_104805 or CFC21_111009 or lcl_CM022220.1_prot_KAF7042316.1_1416 or lcl_CM022229.1_prot_KAF7098003.1_5738 | -
LL-2,6-Diaminoheptanedioate 2-epimerase | Diaminopimelate ⇌ meso-Diaminopimelate | chloroplast | 5.1.1.7 | CFC21_064592 or CFC21_070373 or CFC21_076334 | -

Genes: CFC21_043669, CFC21_043671, CFC21_054149, CFC21_065542, CFC21_075082, CFC21_077259, CFC21_080460, CFC21_080954, lcl_CM022220.1_prot_KAF7045001.1_4195, lcl_CM022224.1_prot_KAF7069455.1_6788, lcl_CM022225.1_prot_KAF7075703.1_6189, lcl_CM022225.1_prot_KAF7075704.1_6188, lcl_CM022225.1_prot_KAF7076279.1_6782, lcl_CM022225.1_prot_KAF7076280.1_6783, lcl_CM022225.1_prot_KAF7076281.1_6781, CFC21_067765, CFC21_073636, CFC21_079605, CFC21_064592, CFC21_070373, CFC21_076334, CFC21_001128, CFC21_005785, CFC21_051957, CFC21_057865, CFC21_099774, CFC21_104805, CFC21_111009, lcl_CM022220.1_prot_KAF7042316.1_1416, lcl_CM022229.1_prot_KAF7098003.1_5738